TCA cycle VII (acetate-producers) in Veillonella sp. oral taxon 158 str. F0412
Subsystem of Generated by homology with MetaCyc database (JunGeng/Microbiota-D3), a genome-scale metabolic model of Veillonella sp. oral taxon 158 str. F0412. It holds 3 reactions and 4 genes.

- (S)-malate <=> fumarate + H2O in the system. fumarase;fumarate hydratase;fumarase C;fumarase A;fumarase B (EC 4.2.1.2), encoded by WP_009352438.1 or WP_009352515.1.
- acetate + succinyl-CoA <=> acetyl-CoA + succinate in the system. succinyl-CoA:CoA transferase;succinyl-CoA:acetate CoA-transferase;acetyl:succinate CoA-transferase (EC 2.8.3.18), encoded by WP_009351031.1.
- ETR-Quinones + succinate => ETR-Quinols + fumarate in the system. succinate dehydrogenase (quinone) (EC 1.3.5.1), encoded by WP_009352437.1.

Genes: WP_009352438.1, WP_009352515.1, WP_009351031.1, WP_009352437.1